One subsystem of Path2Models BMID000000142325, a genome-scale metabolic model of Listeria monocytogenes serotype 4a (strain M7): 29 reactions and 21 genes.
The model assigns no subsystems; reactions are grouped by the KEGG pathway of their KEGG reaction, so a group may be only a fragment of its pathway. Arrows are two-way because the pipeline did not curate directions.

1. L-serine hydro-lyase [adding 1-C-(indol-3-yl)glycerol 3-phosphate; L-tryptophan and glyceraldehyde-3-phosphate-forming], EC 4.2.1.20
   H2O + D-glyceraldehyde 3-phosphate + L-tryptophan zwitterion ⇌ L-serine + (1S,2R)-1-C-(indol-3-yl)glycerol 3-phosphate(2-)  (intracellular)
   Genes: LMM7_1719 or LMM7_1720

2. (1S,2R)-1-C-(indol-3-yl)glycerol 3-phosphate D-glyceraldehyde-3-phosphate-lyase, EC 4.1.2.8, 4.2.1.20
   indole + D-glyceraldehyde 3-phosphate ⇌ (1S,2R)-1-C-(indol-3-yl)glycerol 3-phosphate(2-)  (intracellular)
   Genes: LMM7_1719

3. 1-(2-Carboxyphenylamino)-1-deoxy-D-ribulose-5-phosphate carboxy-lyase(cyclizing), EC 4.1.1.48
   H(+) + 1-(2-carboxylatophenylamino)-1-deoxy-D-ribulose 5-phosphate(3-) ⇌ CO(2) + H2O + (1S,2R)-1-C-(indol-3-yl)glycerol 3-phosphate(2-)  (intracellular)
   Genes: LMM7_1722

4. prephenate hydro-lyase (decarboxylating; phenylpyruvate-forming), EC 1.3.1.12, 4.2.1.51, 4.2.1.91
   H(+) + prephenate ⇌ CO(2) + H2O + keto-phenylpyruvate  (intracellular)
   Genes: LMM7_1622

5. L-arogenate hydro-lyase (decarboxylating; L-phenylalanine-forming), EC 4.2.1.51, 4.2.1.91
   H(+) + L-arogenate(1-) ⇌ CO(2) + H2O + L-phenylalanine  (intracellular)
   Genes: LMM7_1622

6. Prephenate:NAD+ oxidoreductase(decarboxylating), EC 1.3.1.12, 1.3.1.43, 1.3.1.52
   prephenate + NAD(+) ⇌ NADH(2-) + CO(2) + 3-(4-hydroxyphenyl)pyruvate  (intracellular)
   Genes: LMM7_2017

7. L-tyrosine:2-oxoglutarate aminotransferase, EC 2.6.1.1, 2.6.1.5, 2.6.1.57, 2.6.1.9
   2-oxoglutarate + L-tyrosine zwitterion ⇌ 3-(4-hydroxyphenyl)pyruvate + L-glutamate  (intracellular)
   Genes: LMM7_1990 or LMM7_2018

8. Prephenate:NADP+ oxidoreductase(decarboxylating), EC 1.3.1.13, 1.3.1.43
   CO(2) + 3-(4-hydroxyphenyl)pyruvate + NADPH ⇌ NADP(+) + prephenate  (intracellular)
   Genes: LMM7_2017

9. Shikimate:NADP+ 3-oxidoreductase, EC 1.1.1.25, 1.1.1.282
   H(+) + NADPH + 3-Dehydroshikimate ⇌ NADP(+) + shikimate  (intracellular)
   Genes: LMM7_0515 or LMM7_1575 or LMM7_2338

10. ATP:shikimate 3-phosphotransferase, EC 2.7.1.71
   H(+) + 3-phosphoshikimate + ADP ⇌ ATP + shikimate  (intracellular)
   Genes: LMM7_1836

11. Shikimate:pyrroloquinoline-quinone 3-oxidoreductase, EC 1.1.5.8, 1.1.99.25
   3-Dehydroshikimate + pyrroloquinoline quinol(3-) ⇌ pyrroloquinoline quinone + shikimate  (intracellular)
   Genes: LMM7_0515 or LMM7_1575 or LMM7_2338

12. shikimate:NAD+ 3-oxidoreductase, EC 1.1.1.-, 1.1.1.25, 1.1.1.282
   H(+) + NADH(2-) + 3-Dehydroshikimate ⇌ shikimate + NAD(+)  (intracellular)
   Genes: LMM7_0515 or LMM7_1575 or LMM7_2338

13. L-phenylalanine:NAD+ oxidoreductase (deaminating), EC 1.4.1.20, 1.4.1.9
   H2O + NAD(+) + L-phenylalanine ⇌ H(+) + NADH(2-) + NH4(+) + keto-phenylpyruvate  (intracellular)
   Genes: LMM7_1990 or LMM7_2018

14. chorismate pyruvate-lyase (amino-accepting; anthranilate-forming), EC 4.1.3.27
   H(+) + anthranilate + H2O + pyruvate ⇌ NH4(+) + chorismate(2-)  (intracellular)
   Genes: LMM7_1724 or LMM7_1725

15. 5-O-(1-Carboxyvinyl)-3-phosphoshikimate phosphate-lyase (chorismate-forming), EC 4.2.3.5
   chorismate(2-) + phosphate ⇌ 5-O-(1-carboxylatovinyl)-3-phosphonatoshikimate  (intracellular)
   Genes: LMM7_2021

16. Phosphoenolpyruvate:3-phosphoshikimate 5-O-(1-carboxyvinyl)-transferase, EC 2.5.1.19
   3-phosphoshikimate + phosphoenolpyruvate ⇌ 5-O-(1-carboxylatovinyl)-3-phosphonatoshikimate + phosphate  (intracellular)
   Genes: LMM7_2016

17. Chorismate pyruvate-lyase (amino-accepting), EC 4.1.3.27
   H(+) + anthranilate + pyruvate + L-glutamate ⇌ chorismate(2-) + L-glutamine zwitterion  (intracellular)
   Genes: LMM7_1724 or LMM7_1725

18. Chorismate pyruvatemutase, EC 5.4.99.5
   chorismate(2-) ⇌ prephenate  (intracellular)
   Genes: LMM7_1692 or LMM7_2019

19. L-Phenylalanine:oxygen oxidoreductase (deaminating), EC 1.4.3.2
   H2O + dioxygen + L-phenylalanine ⇌ NH4(+) + keto-phenylpyruvate + hydrogen peroxide  (intracellular)
   Genes: LMM7_1990 or LMM7_2018

20. L-Tyrosine:oxygen oxidoreductase (deaminating), EC 1.4.3.2
   H(+) + H2O + dioxygen + L-tyrosine zwitterion ⇌ H(+) + NH4(+) + 3-(4-hydroxyphenyl)pyruvate + hydrogen peroxide  (intracellular)
   Genes: LMM7_1990 or LMM7_2018

21. L-tyrosine:pyruvate aminotransferase, EC 2.6.1.58
   pyruvate + L-tyrosine zwitterion ⇌ 3-(4-hydroxyphenyl)pyruvate + L-alanine zwitterion  (intracellular)
   Genes: LMM7_1990 or LMM7_2018

22. L-phenylalanine:pyruvate aminotransferase, EC 2.6.1.58
   pyruvate + L-phenylalanine ⇌ keto-phenylpyruvate + L-alanine zwitterion  (intracellular)
   Genes: LMM7_1990 or LMM7_2018

23. L-Phenylalanine:2-oxoglutarate aminotransferase, EC 2.6.1.1, 2.6.1.24, 2.6.1.42, 2.6.1.5, 2.6.1.57, 2.6.1.58, 2.6.1.60, 2.6.1.7, 2.6.1.9
   2-oxoglutarate + L-phenylalanine ⇌ keto-phenylpyruvate + L-glutamate  (intracellular)
   Genes: LMM7_2018 or LMM7_1990

24. L-serine hydro-lyase (adding indole; L-tryptophan-forming), EC 4.2.1.122, 4.2.1.20
   H2O + L-tryptophan zwitterion ⇌ indole + L-serine  (intracellular)
   Genes: LMM7_1720 or LMM7_1719

25. Phosphoenolpyruvate:D-erythrose-4-phosphate C-(1-carboxyvinyl)transferase (phosphate hydrolysing, 2-carboxy-2-oxoethyl-forming), EC 2.5.1.54, 4.1.2.15
   H2O + D-erythrose 4-phosphate(2-) + phosphoenolpyruvate ⇌ 7-phospho-2-dehydro-3-deoxy-D-arabino-heptonate + phosphate  (intracellular)
   Genes: LMM7_1692

26. 2-Dehydro-3-deoxy-D-arabino-heptonate 7-phosphate phosphate-lyase (cyclyzing), EC 4.2.3.4, 4.6.1.3
   (-)-3-dehydroquinate + phosphate ⇌ 7-phospho-2-dehydro-3-deoxy-D-arabino-heptonate  (intracellular)
   Genes: LMM7_2020

27. N-(5-Phospho-D-ribosyl)anthranilate:pyrophosphate phosphoribosyl-transferase, EC 2.4.2.18
   anthranilate + 5-phosphoribosyl diphosphate ⇌ diphosphate(3-) + N-(5-phosphonato-beta-D-ribosyl)anthranilate  (intracellular)
   Genes: LMM7_1723

28. N-(5-Phospho-beta-D-ribosyl)anthranilate ketol-isomerase, EC 5.3.1.24
   N-(5-phosphonato-beta-D-ribosyl)anthranilate ⇌ 1-(2-carboxylatophenylamino)-1-deoxy-D-ribulose 5-phosphate(3-)  (intracellular)
   Genes: LMM7_1721

29. 3-Dehydroquinate hydro-lyase, EC 4.2.1.10
   H2O + 3-Dehydroshikimate ⇌ (-)-3-dehydroquinate  (intracellular)
   Genes: LMM7_0516

Genes: LMM7_1719, LMM7_1720, LMM7_1990, LMM7_2018, LMM7_1692, LMM7_2021, LMM7_1722, LMM7_1721, LMM7_1723, LMM7_1724, LMM7_1725, LMM7_2019, LMM7_1622, LMM7_2017, LMM7_2016, LMM7_1836, LMM7_0515, LMM7_1575, LMM7_2338, LMM7_0516, LMM7_2020

Subsystem: Phenylalanine, tyrosine and tryptophan biosynthesis